Pathway: Citrate cycle (TCA cycle) - Haemophilus influenzae Rd KW20 (serotype d)
KEGG pathway hin00020
Organism: Haemophilus influenzae Rd KW20 (serotype d) (Prokaryotes > Bacteria > other Gammaproteobacteria > Haemophilus)
Derived from the reference map by orthology, which does not show that the pathway is active here.
Class: Metabolism > Carbohydrate metabolism

Citrate cycle, second carbon oxidation, 2-oxoglutarate => oxaloacetate (module M00011, complete in this genome)
1. 2-Oxoglutarate + Enzyme N6-(lipoyl)lysine => [Dihydrolipoyllysine-residue succinyltransferase] S-succinyldihydrolipoyllysine. 2-Oxoglutarate + Thiamin diphosphate <=> 3-Carboxy-1-hydroxypropyl-ThPP + CO2 (R00621, EC 1.2.4.2). Catalysed by 2-oxoglutarate dehydrogenase E1 component: HI_1662. Then: 3-Carboxy-1-hydroxypropyl-ThPP + Enzyme N6-(lipoyl)lysine <=> [Dihydrolipoyllysine-residue succinyltransferase] S-succinyldihydrolipoyllysine + Thiamin diphosphate (R03316, EC 1.2.4.2). Catalysed by 2-oxoglutarate dehydrogenase E1 component: HI_1662. Alternatively: 2-Oxoglutarate + Enzyme N6-(lipoyl)lysine <=> [Dihydrolipoyllysine-residue succinyltransferase] S-succinyldihydrolipoyllysine + CO2 (R01700, EC 1.2.4.2). Catalysed by 2-oxoglutarate dehydrogenase E1 component: HI_1662.
2. [Dihydrolipoyllysine-residue succinyltransferase] S-succinyldihydrolipoyllysine <=> Succinyl-CoA + Enzyme N6-(dihydrolipoyl)lysine. Succinyl-CoA + Enzyme N6-(dihydrolipoyl)lysine <=> CoA + [Dihydrolipoyllysine-residue succinyltransferase] S-succinyldihydrolipoyllysine (R02570, EC 2.3.1.61). Catalysed by 2-oxoglutarate dehydrogenase E2 component (dihydrolipoamide succinyltransferase): HI_1661.
3. Enzyme N6-(dihydrolipoyl)lysine <=> Enzyme N6-(lipoyl)lysine. Enzyme N6-(dihydrolipoyl)lysine + NAD+ <=> Enzyme N6-(lipoyl)lysine + NADH + H+ (R07618, EC 1.8.1.4). Catalysed by dihydrolipoyl dehydrogenase: HI_1231.
4. Succinyl-CoA <=> Succinate. ATP + Succinate + CoA <=> ADP + Orthophosphate + Succinyl-CoA (R00405, EC 6.2.1.5). Catalysed by succinyl-CoA synthetase alpha subunit: HI_1197; succinyl-CoA synthetase beta subunit: HI_1196.
5. Succinate <=> Fumarate. Quinone + Succinate <=> Hydroquinone + Fumarate (R02164, EC 1.3.5.1). Catalysed by succinate dehydrogenase flavoprotein subunit: HI_0835; succinate dehydrogenase iron-sulfur subunit: HI_0834; succinate dehydrogenase subunit C: HI_0833; succinate dehydrogenase subunit D: HI_0832.
6. Fumarate <=> (S)-Malate. (S)-Malate <=> Fumarate + H2O (R01082, EC 4.2.1.2). Catalysed by fumarate hydratase, class II: HI_1398.
7. (S)-Malate <=> Oxaloacetate. (S)-Malate + NAD+ <=> Oxaloacetate + NADH + H+ (R00342, EC 1.1.1.37). Catalysed by malate dehydrogenase: HI_1210.

Pyruvate oxidation, pyruvate => acetyl-CoA (module M00307, complete in this genome)
1. Pyruvate + Thiamin diphosphate => 2-(alpha-Hydroxyethyl)thiamine diphosphate. Pyruvate + Thiamin diphosphate <=> 2-(alpha-Hydroxyethyl)thiamine diphosphate + CO2 (R00014, EC 1.2.4.1). Catalysed by pyruvate dehydrogenase E1 component: HI_1233.
2. 2-(alpha-Hydroxyethyl)thiamine diphosphate + Enzyme N6-(lipoyl)lysine <=> [Dihydrolipoyllysine-residue acetyltransferase] S-acetyldihydrolipoyllysine + Thiamin diphosphate (R03270, EC 1.2.4.1). Catalysed by pyruvate dehydrogenase E1 component: HI_1233.
3. [Dihydrolipoyllysine-residue acetyltransferase] S-acetyldihydrolipoyllysine <=> Acetyl-CoA + Enzyme N6-(dihydrolipoyl)lysine. Acetyl-CoA + Enzyme N6-(dihydrolipoyl)lysine <=> CoA + [Dihydrolipoyllysine-residue acetyltransferase] S-acetyldihydrolipoyllysine (R02569, EC 2.3.1.12). Catalysed by pyruvate dehydrogenase E2 component (dihydrolipoyllysine-residue acetyltransferase): HI_1232.
* Alternative to steps 1-3: Pyruvate => Acetyl-CoA. Pyruvate + CoA + NAD+ <=> Acetyl-CoA + CO2 + NADH + H+ (R00209, EC 1.2.1.104). Catalysed by pyruvate dehydrogenase E1 component: HI_1233; dihydrolipoyl dehydrogenase: HI_1231; pyruvate dehydrogenase E2 component (dihydrolipoyllysine-residue acetyltransferase): HI_1232.
4. Enzyme N6-(dihydrolipoyl)lysine <=> Enzyme N6-(lipoyl)lysine. Reaction R07618 (HI_1231), as in step 3 of module M00011.

Further reactions
* Oxaloacetate => Phosphoenolpyruvate. ATP + Oxaloacetate <=> ADP + Phosphoenolpyruvate + CO2 (R00341, EC 4.1.1.49). Catalysed by phosphoenolpyruvate carboxykinase (ATP): HI_0809.

Modules complete in this genome
* Citrate cycle, second carbon oxidation, 2-oxoglutarate => oxaloacetate (M00011)
* Gluconeogenesis, oxaloacetate => fructose-6P (M00003)
* Pyruvate oxidation, pyruvate => acetyl-CoA (M00307)
